Organism: Bos taurus
Category: Metabolic
Propagated by homology from PW020929

## Reactions among these elements
1. Dihydroxyacetone phosphate + NADH => Glycerol 3-phosphate + NAD; catalysed by Glycerol-3-phosphate dehydrogenase [NAD(+)], cytoplasmic (GPD1)
2. Docosanoyl-CoA + Glycerol 3-phosphate => Coenzyme A + LysoPA(22:0/0:0); catalysed by Glycerol-3-phosphate acyltransferase (GNPAT)
3. LysoPA(22:0/0:0) + Docosahexaenoyl-CoA => Coenzyme A + PA(22:0/22:6(4Z,7Z,10Z,13Z,16Z,19Z)); catalysed by 1-Acyl-sn-glycerol-3-phosphate acyltransferase (AGPAT1)
4. PA(22:0/22:6(4Z,7Z,10Z,13Z,16Z,19Z)) + Water => DG(22:0/22:6(4Z,7Z,10Z,13Z,16Z,19Z)/0:0) + Phosphate; catalysed by Phosphatidate phosphatase
5. DG(22:0/22:6(4Z,7Z,10Z,13Z,16Z,19Z)/0:0) + cis-Vaccenoyl-CoA => TG(22:0/22:6(4Z,7Z,10Z,13Z,16Z,19Z)/18:1(11Z)) + Coenzyme A; catalysed by Diacylglycerol O-acyltransferase

## Proteins
Glycerol-3-phosphate dehydrogenase [NAD(+)], cytoplasmic (GPD1, Q5EA88)

## Metabolites
cis-Vaccenoyl-CoA; Coenzyme A; DG(22:0/22:6(4Z,7Z,10Z,13Z,16Z,19Z)/0:0); Dihydroxyacetone phosphate; Docosahexaenoyl-CoA; Docosanoyl-CoA; Glycerol 3-phosphate; Hydrogen Ion; LysoPA(22:0/0:0); NAD; NADH; PA(22:0/22:6(4Z,7Z,10Z,13Z,16Z,19Z)); Phosphate; TG(22:0/22:6(4Z,7Z,10Z,13Z,16Z,19Z)/18:1(11Z)); Water

## Summary
A triglyceride (TG, triacylglycerol, TAG, or triacylglyceride) is an ester derived from glycerol and three fatty acids. Triglycerides are the main constituents of body fat in humans and other animals, as well as vegetable fat. They are also present in the blood to enable the bidirectional transference of adipose fat and blood glucose from the liver, and are a major component of human skin oils. (Wikipedia) De novo biosynthesis of triglycerides is also known as the phosphatidic acid pathway, and it is mainly associated with the liver and adipose tissue. All membrane-localized enzymes are coloured dark green in the image. First, dihydroxyacetone phosphate (or glycerone phosphate) from glycolysis is used by the cytosolic enzyme glycerol-3-phosphate dehydrogenase [NAD(+)] to synthesize sn-glycerol 3-phosphate. Second, the mitochondrial outer membrane enzyme glycerol-3-phosphate acyltransferase esterifies an acyl-group to the sn-1 position of sn-glycerol 3-phosphate to form 1-acyl-sn-glycerol 3-phosphate (lysophosphatidic acid or LPA). The next three steps are localized to the endoplasmic reticulum membrane. The enzyme 1-acyl-sn-glycerol-3-phosphate acyltransferase converts LPA into phosphatidic acid (1,2-diacyl-sn-glycerol 3-phosphate) by esterifying an acyl-group to the sn-2 position of the glycerol backbone. Next, magnesium-dependent phosphatidate phosphatase catalyzes the conversion of phosphatidic acid into diacylglycerol. Last, the enzyme diacylglycerol O-acyltransferase synthesizes triacylglycerol from diacylglycerol and a fatty acyl-CoA.

Pathway: De Novo Triacylglycerol Biosynthesis TG(22:0/22:6(4Z,7Z,10Z,13Z,16Z,19Z)/18:1(11Z)) (PW155253)